Triacylglycerol Degradation TG(22:1(13Z)/18:1(9Z)/22:0) (SMP0014087, PW014951)

Organism: Arabidopsis thaliana
Category: Metabolite Pathway / Metabolic

Description
In higher plants, the primary seed storage reserve is triacylglycerol rather than carbohydrates. Thus, triacylglycerol degradation is an important pathway from which plants obtain energy for growth. First, triacylglycerol lipase, an enzyme localized to the oil body (storage vacuole) membrane, catalyzes the conversion of a triglyceride into a 1,2-diglyceride. Second, the predicted enzyme diglyceride lipase (coloured orange in the image) is theorized to catalyze the conversion of a 1,2-diglyceride iinto a 2-acylglycerol. Third, a 2-acylglycerol is spontaneously converted into a 1-monoglyceride. Fourth, acylhydrolase catalyzes the conversion of a 1-monoglyceride into glycerol. Fifth, glycerol kinase catalyzes the conversion of glycerol into glycerol 3-phosphate. Sixth, glycerol-3-phosphate dehydrogenase (coloured dark green in the image), localized to the mitochondrial inner membrane, catalyzes the conversion of glycerol 3-phosphate into glycerone phosphate.

Proteins
glycerol kinase (NHO1, Q9M8L4); acylhydrolase (DSEL, O49523); glycerol 3-phosphate transporter (?, Z0Z000); glycerol-3-phosphate dehydrogenase (SDP6, Q9SS48); diglyceride lipase (?, Z0Z000); triacylglycerol lipase (SDP1, Q9LZA6)

Metabolites
Adenosine diphosphate; Adenosine triphosphate; Behenic acid; DG(22:1(13Z)/18:1(9Z)/0:0); Erucic acid; Glycerol; Glycerol 3-phosphate; Glycerone phosphate; Hydrogen Ion; MG(0:0/18:1(9Z)/0:0); MG(18:1(9Z)/0:0/0:0); Oleic acid; TG(22:1(13Z)/18:1(9Z)/22:0); Water; an electron-transfer quinone; electron-transfer quinol

Steps
1. TG(22:1(13Z)/18:1(9Z)/22:0) + Water => DG(22:1(13Z)/18:1(9Z)/0:0) + Hydrogen Ion + Behenic acid; catalysed by triacylglycerol lipase (SDP1); EC 3.1.1.3
2. Water + DG(22:1(13Z)/18:1(9Z)/0:0) => MG(0:0/18:1(9Z)/0:0) + Hydrogen Ion + Erucic acid; catalysed by diglyceride lipase (?); EC 3.1.1.34/3.1.1.79
3. MG(0:0/18:1(9Z)/0:0) => MG(18:1(9Z)/0:0/0:0); spontaneous
4. Water + MG(18:1(9Z)/0:0/0:0) => Glycerol + Oleic acid + Hydrogen Ion; catalysed by acylhydrolase (DSEL); EC 3.1.1.23
5. Glycerol + Adenosine triphosphate <=> Adenosine diphosphate + Hydrogen Ion + Glycerol 3-phosphate; catalysed by glycerol kinase (NHO1); EC 2.7.1.30
6. Transport: Glycerol 3-phosphate [Cytosol] => Glycerol 3-phosphate [Mitochondrial Inner Membrane]; transporter: glycerol 3-phosphate transporter (?)
7. Glycerol 3-phosphate + an electron-transfer quinone => Glycerone phosphate + electron-transfer quinol; catalysed by glycerol-3-phosphate dehydrogenase (SDP6); EC 1.1.5.3

Linked pathways
diacylglycerol and triacylglycerol biosynthesis via TG(22:1(13Z)/18:1(9Z)/22:0)

References
PMID 22303259, PMID 21477884, PMID 14756771, PMID 12586344, PMID 11130712, PMID 27862469, PMID 11130713